Organism: Rattus norvegicus
Category: Metabolic
Propagated by homology from PW017605

Reactions among these elements
1. Dihydroxyacetone phosphate + NADH => Glycerol 3-phosphate + NAD; catalysed by Glycerol-3-phosphate dehydrogenase [NAD(+)], cytoplasmic
2. Tetradecanoyl-CoA  + Glycerol 3-phosphate => Coenzyme A + LysoPA(14:0/0:0); catalysed by Glycerol-3-phosphate acyltransferase (Gpat2), glycerol-3-phosphate acyltransferase
3. LysoPA(14:0/0:0) + Adrenoyl-CoA => Coenzyme A + PA(14:0/22:4(7Z,10Z,13Z,16Z)); catalysed by 1-Acyl-sn-glycerol-3-phosphate acyltransferase
4. PA(14:0/22:4(7Z,10Z,13Z,16Z)) + Water => DG(14:0/22:4(7Z,10Z,13Z,16Z)/0:0) + Phosphate; catalysed by Phosphatidate phosphatase
5. DG(14:0/22:4(7Z,10Z,13Z,16Z)/0:0) + Eicosatetraenoyl-CoA => TG(14:0/22:4(7Z,10Z,13Z,16Z)/20:4(8Z,11Z,14Z,17Z)) + Coenzyme A; catalysed by Diacylglycerol O-acyltransferase

Proteins
Glycerol-3-phosphate dehydrogenase [NAD(+)], cytoplasmic (Gpd1, Q5I0F4)

Metabolites
Adrenoyl-CoA; Coenzyme A; DG(14:0/22:4(7Z,10Z,13Z,16Z)/0:0); Dihydroxyacetone phosphate; Eicosatetraenoyl-CoA; Glycerol 3-phosphate; Hydrogen Ion; LysoPA(14:0/0:0); NAD; NADH; PA(14:0/22:4(7Z,10Z,13Z,16Z)); Phosphate; Tetradecanoyl-CoA ; TG(14:0/22:4(7Z,10Z,13Z,16Z)/20:4(8Z,11Z,14Z,17Z)); Water

Description
A triglyceride (TG, triacylglycerol, TAG, or triacylglyceride) is an ester derived from glycerol and three fatty acids. Triglycerides are the main constituents of body fat in humans and other animals, as well as vegetable fat. They are also present in the blood to enable the bidirectional transference of adipose fat and blood glucose from the liver, and are a major component of human skin oils. (Wikipedia) De novo biosynthesis of triglycerides is also known as the phosphatidic acid pathway, and it is mainly associated with the liver and adipose tissue. All membrane-localized enzymes are coloured dark green in the image. First, dihydroxyacetone phosphate (or glycerone phosphate) from glycolysis is used by the cytosolic enzyme glycerol-3-phosphate dehydrogenase [NAD(+)] to synthesize sn-glycerol 3-phosphate. Second, the mitochondrial outer membrane enzyme glycerol-3-phosphate acyltransferase esterifies an acyl-group to the sn-1 position of sn-glycerol 3-phosphate to form 1-acyl-sn-glycerol 3-phosphate (lysophosphatidic acid or LPA). The next three steps are localized to the endoplasmic reticulum membrane. The enzyme 1-acyl-sn-glycerol-3-phosphate acyltransferase converts LPA into phosphatidic acid (1,2-diacyl-sn-glycerol 3-phosphate) by esterifying an acyl-group to the sn-2 position of the glycerol backbone. Next, magnesium-dependent phosphatidate phosphatase catalyzes the conversion of phosphatidic acid into diacylglycerol. Last, the enzyme diacylglycerol O-acyltransferase synthesizes triacylglycerol from diacylglycerol and a fatty acyl-CoA.

Pathway: De Novo Triacylglycerol Biosynthesis TG(14:0/22:4(7Z,10Z,13Z,16Z)/20:4(8Z,11Z,14Z,17Z)) (PW169254)